Exchange and demand reactions in Dialister invisus
Subsystem of 218538.0 (lanl/friendlyNets), a genome-scale metabolic model of Dialister invisus. It holds 88 reactions.

Boundary reactions, extracellular space, both ways: H+; Fumarate; Succinate; L-methionine R-oxide; Pb; L-alanylglycine; ala-L-Thr-L; PPi; Putrescine; ala-L-glu-L; L-Proline; Na+; Cd2+; Cbl; L-Glutamate; Cu2+; L-Leucine; chromate; Cys-Gly; Ni2+; Malonate; Maltose; K+; Gly-Met; Phosphate; L-Methionine; Zn2+; ala-L-asp-L; Gly-Phe; Spermidine; D-Methionine; L-Aspartate; L-Alanine; Butyro-betaine; Gly-Cys; XAN; Gly-Gln; Vitamin B12r; D-Alanine; Ornithine; BET; Gly-Tyr; ARSENOBETAINE; L-Methionine S-oxide; Hg2+; Ala-Leu; gly-asp-L; D-Glucose; crotonobetaine; gly-pro-L; Gly-Leu; L-Isoleucine; BIOT; Mn2+; Vitamin B12; gly-glu-L; Ala-Gln; Uracil; L-Glutamine; met-L-ala-L; L-Valine; gly-asn-L; Ala-His; L-Malate; Calomide; Ala-Ala; Cl-; H2O; Mg; fe3; O2; CO2.
Boundary reactions, cytosol, leaves the system: S-Adenosyl-4-methylthio-2-oxobutanoate; Biomass; glycogen(n-1).
Boundary reactions, extracellular space, enters the system: L-Lysine; Thiamin; Folate; Chorismate; L-Tryptophan; GSH; Co2+; Ca2+; Heme; Fe2+; 4-Hydroxybenzoate; PAN; 1,2-Diacyl-sn-glycerol dioctadecanoyl.